One subsystem of AGORA2 Escherichia coli DEC4C, a genome-scale metabolic model of Escherichia coli DEC4C, version 2.01: 35 reactions and 67 genes.

1. S-(2-Hydroxyacyl)glutathione hydrolase
   H2O + S-(2-Hydroxyacyl)glutathione <=> 2-Hydroxy carboxylate + Reduced glutathione  (cytosol)
   Genes: WP_000286494.1

2. Lactoylglutathione Lyase, EC 4.4.1.5
   Reduced glutathione + methylglyoxal => (R)-S-lactoylglutathionate(1-)  (cytosol)
   Genes: BC28_RS15390 or WP_001237796.1

3. Hydroxyacylglutathione Hydrolase, EC 3.1.2.6
   H2O + (R)-S-lactoylglutathionate(1-) => Reduced glutathione + H+ + D-lactate  (cytosol)
   Genes: (WP_001052715.1 or BC28_RS17180) or WP_000286494.1

4. D-Lactate dehydrogenase irreversible, EC 1.1.2.4, 1.1.2.5
   2 Ferricytochrome c + D-lactate => 2 Ferrocytochrome C + 2 H+ + Pyruvate  (cytosol)
   Genes: BC28_RS12575 or WP_000097342.1 or BC28_RS16445

5. 2-aceto-2-hydroxybutanoate synthase, EC 2.2.1.6
   2-Oxobutanoate + H+ + Pyruvate => (S)-2-Aceto-2-hydroxybutanoate + CO2  (cytosol)
   Genes: WP_000751612.1 or WP_000168421.1

6. 4-hydroxy-2-oxohexanoate pyruvate-lyase (propanal-forming)
   Propanal + Pyruvate <=> 4-Hydroxy-2-oxohexanoate  (cytosol)
   Genes: WP_001013510.1 or BC28_RS23745

7. D-Lactate Dehydrogenase, EC 1.1.1.28
   D-lactate + NAD+ <=> H+ + NADH + Pyruvate  (cytosol)
   Genes: (BC28_RS12575 or BC28_RS16445 or WP_000097342.1) or (BC28_RS16445 or WP_000097342.1 or BC28_RS12575)

8. pyruvate formate lyase, EC 2.3.1.54
   CoA + Pyruvate => Acetyl-CoA + Formate  (cytosol)
   Genes: (BC28_RS21010 or BC28_RS03340 or BC28_RS08095) or (BC28_RS21015 or BC28_RS03335 or BC28_RS21425)

9. acetaldehyde dehydrogenase (acetylating), EC 1.2.1.10
   Acetaldehyde + CoA + NAD+ <=> Acetyl-CoA + H+ + NADH  (cytosol)
   Genes: WP_000044300.1 or BC28_RS11115 or BC28_RS18350

10. Acetyl-CoA:carbon-dioxide ligase (ADP-forming), EC 6.4.1.2
   Acetyl-CoA + Carboxybiotin-carboxyl-carrier protein => Holocarboxylase (biotin covalent bound to Lys residue of apoC) + Malonyl-CoA  (cytosol)
   Genes: BC28_RS11705 and BC28_RS24735

11. Pyruvate-flavodoxin oxidoreductase (EC 1.2.7.-), EC 1.2.7.1
   Acetyl-CoA + CO2 + Reduced ferredoxin <=> CoA + Oxidized ferredoxin + H+ + Pyruvate  (cytosol)
   Genes: BC28_RS16435

12. pyruvate oxidase, EC 1.2.2.2
   H2O + Pyruvate + Ubiquinone-8 => Acetate + CO2 + Ubiquinol-8  (cytosol)
   Genes: BC28_RS21155

13. acetate kinase, EC 2.7.2.1
   Acetate + ATP <=> Acetyl phosphate + ADP  (cytosol)
   Genes: (BC28_RS11805 or WP_000095707.1 or BC28_RS08090) or (BC28_RS08090 or WP_001301837.1)

14. acylphosphatase (2), EC 3.6.1.7
   Acetyl phosphate + H2O => Acetate + H+ + phosphate  (cytosol)
   Genes: BC28_RS20695

15. Pyrophosphate:acetate phosphotransferase
   Acetate + Diphosphate => Acetyl phosphate + phosphate  (cytosol)
   Genes: WP_000855395.1 or WP_000661633.1 or BC28_RS23000 or BC28_RS23915 or WP_000038002.1

16. phosphotransacetylase, EC 2.3.1.8
   Acetyl-CoA + phosphate <=> Acetyl phosphate + CoA  (cytosol)
   Genes: WP_000582946.1 or BC28_RS11800 or WP_000086716.1

17. pyruvate oxidase, EC 1.2.3.3
   H+ + O2 + phosphate + Pyruvate => Acetyl phosphate + CO2 + Hydrogen peroxide  (cytosol)
   Genes: WP_000815386.1

18. Formate-hydrogen lyase, EC 1.2.1.2, 1.12.1.2
   Formate + H+ => CO2 + Hydrogen  (cytosol)

19. D-lactate dehydrogenase, EC 1.1.2.4
   D-lactate + Ubiquinone-8 => Pyruvate + Ubiquinol-8  (cytosol)
   Genes: BC28_RS16445 or WP_000097342.1 or BC28_RS12575

20. aldehyde dehydrogenase (aminoacetaldehyde, nad[c]), EC 1.2.1.3
   Aminoacetaldehyde + H2O + NAD+ <=> Glycine + 2 H+ + NADH  (cytosol)
   Genes: WP_000115947.1 or WP_000048659.1 or WP_001075665.1 or WP_001301920.1 or WP_000153502.1

21. (R)-Acetoin racemase
   (R)-Acetoin <=> (S)-Acetoin  (cytosol)
   Genes: WP_000816280.1 or BC28_RS07120

22. 2-Oxogluterate synthase, EC 1.2.4.2, 1.8.1.4, 2.3.1.61
   CO2 + NADH + Succinyl-CoA => 2-Oxoglutarate + CoA + NAD+  (cytosol)
   Genes: BC28_RS22160 or BC28_RS22155

23. alcohol dehydrogenase (glycerol), EC 1.1.1.1
   D-Glyceraldehyde + H+ + NADH <=> Glycerol + NAD+  (cytosol)
   Genes: (BC28_RS23880 or BC28_RS01630 or BC28_RS05940 or BC28_RS17520 or BC28_RS18350) or WP_001186359.1

24. Alcohol Dehydrogenase (L-Lactaldehyde), EC 1.1.1.21, 1.1.1.6
   (S)-lactaldehyde + NAD+ => H+ + methylglyoxal + NADH  (cytosol)
   Genes: WP_001186359.1

25. Lactaldehyde Dehydrogenase, EC 1.2.1.22
   H2O + (S)-lactaldehyde + NAD+ => 2 H+ + L-lactate + NADH  (cytosol)
   Genes: BC28_RS05950 or BC28_RS16530

26. S lactate acetaldehyde lyase formate forming
   L-lactate => Acetaldehyde + Formate  (cytosol)
   Genes: BC28_RS01160

27. L-Lactate dehydrogenase, irreversible
   2 Ferricytochrome c + L-lactate => 2 Ferrocytochrome C + 2 H+ + Pyruvate  (cytosol)
   Genes: BC28_RS05860

28. L-Lactate dehydrogenase (ubiquinone), EC 1.1.2.3
   L-lactate + Ubiquinone-8 => Pyruvate + Ubiquinol-8  (cytosol)
   Genes: BC28_RS05860

29. L-Lactate dehydrogenase (menaquinone), EC 1.1.2.3
   L-lactate + Menaquinone 8 => Menaquinol 8 + Pyruvate  (cytosol)
   Genes: BC28_RS05860

30. Lactaldehyde reductase (glycolaldehyde)
   glycolaldehyde + H+ + NADH <=> 1,2-Ethanediol + NAD+  (cytosol)
   Genes: BC28_RS09630 or WP_000013588.1

31. Malic Enzyme (NADP), EC 1.1.1.40
   L-malate + NADP+ => CO2 + NADPH + Pyruvate  (cytosol)
   Genes: BC28_RS11080

32. Dihydroxyacetone phosphotransferase, EC 2.7.1.121
   glycerone + Phosphoenolpyruvate => Dihydroxyacetone phosphate + Pyruvate  (cytosol)
   Genes: BC28_RS18550

33. Methylglyoxal Synthase, EC 4.2.3.3
   Dihydroxyacetone phosphate => methylglyoxal + phosphate  (cytosol)
   Genes: WP_000424181.1 or BC28_RS20725

34. phosphoenolpyruvate carboxylase, EC 4.1.1.31
   CO2 + H2O + Phosphoenolpyruvate => H+ + Oxaloacetate + phosphate  (cytosol)
   Genes: WP_001005582.1 or BC28_RS03315

35. Pyrophosphate:oxaloacetate carboxy-lyase (transphosphorylating)
   Oxaloacetate + Diphosphate => CO2 + Phosphoenolpyruvate + phosphate  (cytosol)
   Genes: BC28_RS09025 or WP_000122080.1

Genes: WP_000286494.1, WP_000115947.1, WP_000048659.1, WP_001075665.1, WP_001301920.1, WP_000153502.1, WP_000044300.1, BC28_RS11115, BC28_RS18350, BC28_RS11705, BC28_RS24735, WP_000751612.1, WP_000168421.1, BC28_RS11805, WP_000095707.1, BC28_RS08090, WP_001301837.1, WP_000816280.1, BC28_RS07120, BC28_RS20695, BC28_RS22160, BC28_RS22155, BC28_RS23880, BC28_RS01630, BC28_RS05940, BC28_RS17520, WP_001186359.1, BC28_RS18550, BC28_RS12575, WP_000097342.1, BC28_RS16445, WP_001052715.1, BC28_RS17180, WP_001013510.1, BC28_RS23745, BC28_RS01160, BC28_RS05950, BC28_RS16530, BC28_RS09630, WP_000013588.1, BC28_RS15390, WP_001237796.1, BC28_RS05860, BC28_RS11080, WP_000424181.1, BC28_RS20725, BC28_RS21010, BC28_RS03340, BC28_RS08095, BC28_RS21015, BC28_RS03335, BC28_RS21425, BC28_RS16435, BC28_RS21155, WP_001005582.1, BC28_RS03315, WP_000855395.1, WP_000661633.1, BC28_RS23000, BC28_RS23915, WP_000038002.1, BC28_RS09025, WP_000122080.1, WP_000582946.1, BC28_RS11800, WP_000086716.1, WP_000815386.1

Subsystem: Pyruvate metabolism